One subsystem of AGORA2 Escherichia coli 1357, a genome-scale metabolic model of Escherichia coli 1357, version 2.01: 15 reactions and 11 genes.

1. 4-hydroxy-tetrahydrodipicolinate synthase
   L-Aspartate 4-semialdehyde + Pyruvate ⇌ 4-hydroxy-tetrahydrodipicolinate + H2O + H+  (cytosol)
   Genes: 670905.3.2142.peg

2. 4-hydroxy-tetrahydrodipicolinate reductase
   4-hydroxy-tetrahydrodipicolinate + H+ + NADH ⇌ H2O + NAD+ + 2,3,4,5-Tetrahydrodipicolinate  (cytosol)
   Genes: 670905.3.4720.peg

3. tetrahydrodipicolinate succinylase, EC 2.3.1.117
   H2O + Succinyl-CoA + 2,3,4,5-Tetrahydrodipicolinate → CoA + N-Succinyl-2-L-amino-6-oxoheptanedioate  (cytosol)
   Genes: 670905.3.4857.peg

4. succinyldiaminopimelate transaminase, EC 2.6.1.17
   2-Oxoglutarate + N-Succinyl-LL-2,6-diaminoheptanedioate ⇌ L-glutamate + N-Succinyl-2-L-amino-6-oxoheptanedioate  (cytosol)
   Genes: 670905.3.3622_8.peg

5. 5-aminopentanoate:2-oxoglutarate aminotransferase, EC 2.6.1.48
   5-Aminopentanoate + 2-Oxoglutarate ⇌ L-glutamate + 5-Oxopentanoate  (cytosol)

6. glutarate-semialdehyde:NAD+ oxidoreductase, EC 1.2.1.20
   H2O + NAD+ + 5-Oxopentanoate ⇌ Glutarate + 2 H+ + NADH  (cytosol)

7. glutaryl-CoA synthetase, EC 6.2.1.6
   ATP + CoA + Glutarate → ADP + glutaryl-CoA(5-) + phosphate  (cytosol)

8. N-acetyl-L,L-diaminopimelate deacetylase, EC 3.5.1.47
   H2O + N6-Acetyl-LL-2,6-diaminoheptanedioate ⇌ LL-2,6-Diaminoheptanedioate + Acetate  (cytosol)
   Genes: 670905.3.4087_17.peg

9. diaminopimelate epimerase, EC 5.1.1.7
   LL-2,6-Diaminoheptanedioate ⇌ meso-2,6-Diaminoheptanedioate  (cytosol)
   Genes: ECOK1357_RS05045

10. diaminopimelate decarboxylase, EC 4.1.1.20
   meso-2,6-Diaminoheptanedioate + H+ → CO2 + L-lysine  (cytosol)
   Genes: 670905.3.2438_21.peg

11. Lysine 2,3-aminomutase (EC 5.4.3.2)
   L-lysine ⇌ (3S)-3,6-Diaminohexanoate  (cytosol)
   Genes: ECOK1357_RS03355

12. lysine decarboxylase, EC 4.1.1.18
   H+ + L-lysine → 1,5-Diaminopentane + CO2  (cytosol)
   Genes: ECOK1357_RS03430 or ECOK1357_RS01290

13. Cadaverine aminotranferase
   1,5-Diaminopentane + 2-Oxoglutarate → L-glutamate + H2O + H+ + Piperideine  (cytosol)

14. Piperideine dehydrogenase, EC 1.5.1
   2 H2O + NAD+ + Piperideine → 5-Aminopentanoate + H+ + NADH  (cytosol)

15. succinyl-diaminopimelate desuccinylase, EC 3.5.1.18
   H2O + N-Succinyl-LL-2,6-diaminoheptanedioate → LL-2,6-Diaminoheptanedioate + Succinate  (cytosol)
   Genes: 670905.3.2150.peg

Genes: 670905.3.4720.peg, 670905.3.2142.peg, 670905.3.4087_17.peg, 670905.3.2438_21.peg, ECOK1357_RS05045, ECOK1357_RS03355, ECOK1357_RS03430, ECOK1357_RS01290, 670905.3.2150.peg, 670905.3.3622_8.peg, 670905.3.4857.peg

Subsystem: Lysine metabolism